Alanine and Aspartate Metabolism in an organism or community that the file does not name
Subsystem of lane821s003035_bin.1.p (franciscozorrilla/soil_auxo), a genome-scale metabolic model of an organism or community that the file does not name. It holds 8 reactions and 15 genes.
The model file names no subsystems; reactions are grouped by the subsystem or pathway that their identifiers have in BiGG, VMH, KEGG or MetaCyc, so a group may be only a fragment of its pathway.

1. Alanine racemase (ALAR), EC 5.1.1.1
   L-Alanine <-> D-Alanine  (cytosol)
   Genes: NODE_5_length_303831_cov_1183_201479_183 or NODE_6_length_257854_cov_816_621630_98
   Rhea 20249, 20250; KEGG R00401; MetaNetX MNXR95693

2. L-alanine transaminase (ALATA_L), EC 2.6.1.2
   2-Oxoglutarate + L-Alanine <-> L-Glutamate + Pyruvate  (cytosol)
   Genes: NODE_3_length_846131_cov_785_661215_199 or NODE_3_length_846131_cov_785_661215_612 or NODE_4_length_442511_cov_1292_584951_433 or NODE_6_length_257854_cov_816_621630_176
   Rhea 19453, 19454; KEGG R00258; MetaNetX MNXR95698

3. Aspartate transaminase (ASPTA), EC 2.6.1.1
   2-Oxoglutarate + L-Aspartate <-> L-Glutamate + Oxaloacetate  (cytosol)
   Genes: NODE_2_length_1068997_cov_945_179723_544 or NODE_2_length_1068997_cov_945_179723_769 or NODE_3_length_846131_cov_785_661215_612
   Rhea 21824, 21825; KEGG R00355; MetaNetX MNXR96079

4. Aspartate racemase (ASPR), EC 5.1.1.13
   D-Aspartate <-> L-Aspartate  (cytosol)
   Genes: NODE_3_length_846131_cov_785_661215_831
   Rhea 14973, 14974; KEGG R00491; MetaNetX MNXR96097

5. Asparagine synthase (glutamine-hydrolysing) (ASNS1), EC 6.3.5.4
   L-Aspartate + ATP + L-Glutamine + H2O -> AMP + L-Asparagine + L-Glutamate + H+ + Diphosphate  (cytosol)
   Genes: NODE_16_length_38683_cov_760_546936_32 or NODE_2_length_1068997_cov_945_179723_374 or NODE_3_length_846131_cov_785_661215_807
   Rhea 12228, 12229; KEGG R00578; MetaNetX MNXR96059

6. Asparagine synthetase (ASNS2), EC 6.3.1.1, 6.3.5.4
   L-Aspartate + ATP + Ammonium -> AMP + L-Asparagine + H+ + Diphosphate  (cytosol)
   Genes: NODE_2_length_1068997_cov_945_179723_983
   Rhea 11372, 11373; KEGG R00483; MetaNetX MNXR96060

7. L-aspartate oxidase (ASPO1), EC 1.4.3.16, 1.4.3.2
   L-Aspartate + H2O + O2 -> Hydrogen peroxide + Ammonium + Oxaloacetate  (cytosol)
   Genes: NODE_1_length_1547047_cov_986_860280_447
   Rhea 19025, 19026; KEGG R00357; MetaNetX MNXR96088

8. L-aspartase (ASPT), EC 4.3.1.1
   L-Aspartate -> Fumarate + Ammonium  (cytosol)
   Genes: NODE_2_length_1068997_cov_945_179723_977
   Rhea 16601, 16602; KEGG R00490; MetaNetX MNXR96099